Methionine and cysteine metabolism in Clostridium sp. SS2/1
Subsystem of AGORA 1.03 Clostridium sp. SS2/1, a genome-scale metabolic model of Clostridium sp. SS2/1. It holds 17 reactions and 20 genes.

1. O-acetylhomoserine (thiol)-lyase (AHSERL2), EC 2.5.1.49
   O-Acetyl-L-homoserine + Hydrogen sulfide => acetate + H+ + L-homocysteine  (cytosol)
   Genes: 411484.7.peg.1642 or 411484.7.peg.519

2. O-Acetyl-L-homoserine acetate-lyase (AHSERL3)
   O-Acetyl-L-homoserine + Reduced thioredoxin + thiosulfate(2-) <=> acetate + H+ + L-homocysteine + Sulfite + Oxidized thioredoxin  (cytosol)
   Genes: 411484.7.peg.1642 or 411484.7.peg.519

3. cysteine synthase (Thiosulfate) (CYSS3r)
   O-Acetyl-L-serine + Reduced thioredoxin + thiosulfate(2-) <=> acetate + L-cysteine + H+ + Sulfite + Oxidized thioredoxin  (cytosol)
   Genes: 411484.7.peg.1171 or 411484.7.peg.2374

4. O-Acetyl-L-homoserine succinate-lyase (adding cysteine) (METB1), EC 2.5.1.48
   O-Acetyl-L-homoserine + L-cysteine => acetate + L-cystathionine + H+  (cytosol)
   Genes: 411484.7.peg.1161

5. O-succinylhomoserine lyase reversible (SHSL1r)
   L-cysteine + O-Succinyl-L-homoserine <=> L-cystathionine + H+ + Succinate  (cytosol)
   Genes: 411484.7.peg.1161

6. O-succinylhomoserine lyase (elimination), reversible (SHSL4r), EC 2.5.1.48, 4.2.99.9, 4.3.1
   H2O + O-Succinyl-L-homoserine <=> 2-Oxobutanoate + H+ + Ammonium + Succinate  (cytosol)
   Genes: 411484.7.peg.1161

7. homocysteine S-methyltransferase (HCYSMT), EC 2.1.1, 2.1.1.10
   S-Adenosyl-L-methionine + L-homocysteine => S-Adenosyl-L-homocysteine + H+ + L-methionine  (cytosol)
   Genes: 411484.7.peg.774

8. Methyltransferase (5MTHCYST)
   5 Methyltetrahydropteroyltri L glutamate + S-Adenosyl-L-homocysteine + H+ <=> S-Adenosyl-L-methionine + Tetrahydropteroyltri L glutamate  (cytosol)
   Genes: 411484.7.peg.399

9. S-adenosylhomocysteine nucleosidase reversible (AHCYSNS_r), EC 3.2.2.9
   S-Adenosyl-L-homocysteine + H2O <=> Adenine + S-Ribosyl-L-homocysteine  (cytosol)
   Genes: 411484.7.peg.1759

10. Methionine Adenosyltransferase (METAT), EC 2.5.1.6
   ATP + H2O + L-methionine => S-Adenosyl-L-methionine + phosphate + Diphosphate  (cytosol)
   Genes: 411484.7.peg.1864

11. Methionine Synthase (METS), EC 2.1.1.13
   5-Methyltetrahydrofolate + L-homocysteine => H+ + L-methionine + 5,6,7,8-Tetrahydrofolate  (cytosol)
   Genes: 411484.7.peg.1009

12. 5 methyltetrahydropteroyltriglutamate homocysteine S methyltransferase (MTHPTGHM)
   5 Methyltetrahydropteroyltri L glutamate + L-homocysteine => L-methionine + Tetrahydropteroyltri L glutamate  (cytosol)
   Genes: 411484.7.peg.2062 or 411484.7.peg.399

13. homoserine O-succinyltransferase (HSST), EC 2.3.1.46
   L-homoserine + Succinyl-CoA => CoA + O-Succinyl-L-homoserine  (cytosol)
   Genes: 411484.7.peg.45

14. O-succinylhomoserine lyase (H2S), irreversible (SHSL2), EC 2.5.1.-, 2.5.1.48
   Hydrogen sulfide + O-Succinyl-L-homoserine => H+ + L-homocysteine + Succinate  (cytosol)
   Genes: 411484.7.peg.1161

15. Serine acetyltransferase (EC 2.3.1.30) (SERATi)
   Acetyl-CoA + L-serine => O-Acetyl-L-serine + CoA  (cytosol)
   Genes: 411484.7.peg.1057 or 411484.7.peg.2463 or 411484.7.peg.2908 or 411484.7.peg.788

16. cysteine synthase (CYSS), EC 2.5.1.47, 2.5.1.65
   O-Acetyl-L-serine + Hydrogen sulfide => acetate + L-cysteine + H+  (cytosol)
   Genes: 411484.7.peg.1171 or 411484.7.peg.2374

17. L-Serine Ammonia-Lyase Ec:4.3.1.17 (r0060)
   L-serine => Ammonium + pyruvate  (cytosol)
   Genes: (411484.7.peg.1021 and 411484.7.peg.1022) or (411484.7.peg.1053 and 411484.7.peg.1054)

Genes: 411484.7.peg.399, 411484.7.peg.1759, 411484.7.peg.1642, 411484.7.peg.519, 411484.7.peg.1171, 411484.7.peg.2374, 411484.7.peg.774, 411484.7.peg.45, 411484.7.peg.1864, 411484.7.peg.1161, 411484.7.peg.1009, 411484.7.peg.2062, 411484.7.peg.1057, 411484.7.peg.2463, 411484.7.peg.2908, 411484.7.peg.788, 411484.7.peg.1021, 411484.7.peg.1022, 411484.7.peg.1053, 411484.7.peg.1054